One subsystem of AGORA2 Bacillus subtilis subsp subtilis str JH642, a genome-scale metabolic model of Bacillus subtilis subsp subtilis str JH642, version 2.01: 10 reactions and 12 genes.

1. glutamate-1-semialdehyde aminotransferase, EC 5.4.3.8
   L-Glutamate 1-semialdehyde <-> 5-Amino-4-oxopentanoate  (cytosol)
   Genes: JH642_RS15255 or JH642_RS04815

2. Porphobilinogen Synthase, EC 4.2.1.24
   2 5-Amino-4-oxopentanoate -> 2 H2O + H+ + Porphobilinogen  (cytosol)
   Genes: JH642_RS15260

3. Hydroxymethylbilane Synthase, EC 2.5.1.61, 4.3.1.8
   H2O + 4 Porphobilinogen -> Hydroxymethylbilane + 4 Ammonium  (cytosol)
   Genes: JH642_RS15270

4. Uroporphyrinogen-Iii Synthase, EC 4.2.1.75
   Hydroxymethylbilane -> H2O + Uroporphyrinogen III  (cytosol)
   Genes: JH642_RS15265 or JH642_RS01925

5. Uroporphyrinogen Decarboxylase (Uroporphyrinogen Iii), EC 4.1.1.37
   4 H+ + Uroporphyrinogen III -> 4 CO2 + Coproporphyrinogen III  (cytosol)
   Genes: JH642_RS05655

6. Coproporphyrinogen Oxidase (O2 Required), EC 1.3.3.3
   Coproporphyrinogen III + 2 H+ + O2 -> 2 CO2 + 2 H2O + Protoporphyrinogen IX  (cytosol)
   Genes: JH642_RS13870

7. protoporphyrin hydrolase, EC 1.3.3.4
   3 O2 + 2 Protoporphyrinogen IX -> 6 H2O + 2 Protoporphyrin  (cytosol)
   Genes: JH642_RS05665

8. Ferrochelatase, Cytosol
   Fe2+ + Protoporphyrin -> 2 H+ + Protoheme  (cytosol)
   Genes: JH642_RS05660

9. Heme O synthase, EC 2.5.1.-
   Farnesyl diphosphate + H2O + Protoheme -> Heme O + Diphosphate  (cytosol)
   Genes: JH642_RS06710 or JH642_RS08255

10. uroporphyrinogen decarboxylase (uroporphyrinogen I), EC 4.1.1.37
   UroporphyrinogenI + 4 H+ -> 4 CO2 + Coproporphyrinogen I  (cytosol)
   Genes: JH642_RS05655

Genes: JH642_RS13870, JH642_RS05660, JH642_RS15255, JH642_RS04815, JH642_RS06710, JH642_RS08255, JH642_RS15270, JH642_RS15260, JH642_RS05665, JH642_RS15265, JH642_RS01925, JH642_RS05655

Subsystem: Heme synthesis